Metabolic pathways - Heyndrickxia vini (part 3 of 7)
KEGG pathway bvj01100
Organism: Heyndrickxia vini (Prokaryotes > Bacteria > Bacilli > Heyndrickxia)
The steps and any description are KEGG's general ones. This genome's genes are matched to them by orthology.
Only part of this genome's gene assignments is listed here.

NAD biosynthesis, aspartate => quinolinate => NAD (module M00115, complete in this genome)
Step 1: L-Aspartate <=> Iminoaspartate. L-Aspartate + Oxygen <=> Iminoaspartate + Hydrogen peroxide (R00481, EC 1.4.3.16). Catalysed by L-aspartate oxidase: nadB (I5776_07505).
Step 2: Iminoaspartate <=> Quinolinate. Quinolinate + 2 H2O + Orthophosphate <=> Iminoaspartate + Glycerone phosphate (R04292, EC 2.5.1.72). Catalysed by quinolinate synthase: nadA (I5776_07515).
Step 3: Quinolinate <=> Nicotinate D-ribonucleotide. Nicotinate D-ribonucleotide + Diphosphate + CO2 <=> Quinolinate + 5-Phospho-alpha-D-ribose 1-diphosphate (R03348, EC 2.4.2.19). Catalysed by nicotinate-nucleotide pyrophosphorylase (carboxylating): nadC (I5776_07510).
Step 4: Nicotinate D-ribonucleotide <=> Deamino-NAD+. ATP + Nicotinate D-ribonucleotide <=> Diphosphate + Deamino-NAD+ (R03005, EC 2.7.7.18). Catalysed by nicotinate-nucleotide adenylyltransferase: I5776_07840.
Step 5: Deamino-NAD+ <=> NAD+. ATP + Deamino-NAD+ + Ammonia <=> AMP + Diphosphate + NAD+ (R00189, EC 6.3.1.5). Catalysed by NAD+ synthase: nadE (I5776_19465).

Pantothenate biosynthesis, valine/L-aspartate => pantothenate (module M00119, complete in this genome)
Step 1: L-Valine <=> 3-Methyl-2-oxobutanoic acid. Reaction R01214 (ilvE, I5776_17255), as in step 5 of module M00019.
Step 2: 3-Methyl-2-oxobutanoic acid <=> 2-Dehydropantoate. 5,10-Methylenetetrahydrofolate + 3-Methyl-2-oxobutanoic acid + H2O <=> Tetrahydrofolate + 2-Dehydropantoate (R01226, EC 2.1.2.11). Catalysed by 3-methyl-2-oxobutanoate hydroxymethyltransferase: panB (I5776_09245).
Step 3: 2-Dehydropantoate <=> (R)-Pantoate. (R)-Pantoate + NADP+ <=> 2-Dehydropantoate + NADPH + H+ (R02472, EC 1.1.1.169). Catalysed by 2-dehydropantoate 2-reductase: I5776_13240.
Step 4: New starting compound: L-Aspartate <=> beta-Alanine. L-Aspartate <=> beta-Alanine + CO2 (R00489, EC 4.1.1.11). Catalysed by aspartate 1-decarboxylase: panD (I5776_09255).
Step 5: (R)-Pantoate + beta-Alanine <=> Pantothenate. ATP + (R)-Pantoate + beta-Alanine <=> AMP + Diphosphate + Pantothenate (R02473, EC 6.3.2.1). Catalysed by pantoate--beta-alanine ligase: I5776_09250.

Coenzyme A biosynthesis, pantothenate => CoA (module M00120, complete in this genome)
Step 1: Pantothenate <=> D-4'-Phosphopantothenate. ATP + Pantothenate <=> ADP + D-4'-Phosphopantothenate (R03018, EC 2.7.1.33). Catalysed by type III pantothenate kinase: I5776_00400.
Step 2: D-4'-Phosphopantothenate <=> (R)-4'-Phosphopantothenoyl-L-cysteine. CTP + D-4'-Phosphopantothenate + L-Cysteine <=> CMP + Diphosphate + (R)-4'-Phosphopantothenoyl-L-cysteine (R04231, EC 6.3.2.5). Catalysed by phosphopantothenoylcysteine decarboxylase / phosphopantothenate---cysteine ligase: coaBC (I5776_12995).
Step 3: (R)-4'-Phosphopantothenoyl-L-cysteine <=> Pantetheine 4'-phosphate. (R)-4'-Phosphopantothenoyl-L-cysteine <=> Pantetheine 4'-phosphate + CO2 (R03269, EC 4.1.1.36). Catalysed by phosphopantothenoylcysteine decarboxylase / phosphopantothenate---cysteine ligase: coaBC.
Step 4: Pantetheine 4'-phosphate <=> Dephospho-CoA. ATP + Pantetheine 4'-phosphate <=> Diphosphate + Dephospho-CoA (R03035, EC 2.7.7.3). Catalysed by pantetheine-phosphate adenylyltransferase: coaD (I5776_13305).
Step 5: Dephospho-CoA <=> CoA. ATP + Dephospho-CoA <=> ADP + CoA (R00130, EC 2.7.1.24). Catalysed by dephospho-CoA kinase: I5776_06990.

Molybdenum cofactor biosynthesis, GTP => molybdenum cofactor (module M00880, complete in this genome)
Step 1: GTP <=> (8S)-3',8-Cyclo-7,8-dihydroguanosine 5'-triphosphate. GTP + S-Adenosyl-L-methionine + Reduced acceptor <=> (8S)-3',8-Cyclo-7,8-dihydroguanosine 5'-triphosphate + 5'-Deoxyadenosine + L-Methionine + Acceptor (R09394, EC 4.1.99.22). Catalysed by GTP 3',8-cyclase: moaA (I5776_14645).
Step 2: (8S)-3',8-Cyclo-7,8-dihydroguanosine 5'-triphosphate <=> Precursor Z. (8S)-3',8-Cyclo-7,8-dihydroguanosine 5'-triphosphate + H2O <=> Precursor Z + Diphosphate (R11372, EC 4.6.1.17). Catalysed by cyclic pyranopterin monophosphate synthase: moaC (I5776_19540).
Step 3: Precursor Z <=> Molybdopterin. Precursor Z + 2 Thiocarboxy-[sulfur-carrier protein] <=> Molybdopterin + 2 Sulfur-carrier protein (R09395, EC 2.8.1.12). Catalysed by molybdopterin synthase catalytic subunit: I5776_14635, I5776_20245.
Step 4: Molybdopterin <=> Adenylated molybdopterin. ATP + Molybdopterin <=> Diphosphate + Adenylated molybdopterin (R09726, EC 2.7.7.75). Catalysed by molybdopterin adenylyltransferase: I5776_06860.
Step 5: Adenylated molybdopterin <=> Molybdoenzyme molybdenum cofactor. Adenylated molybdopterin + Molybdate <=> Molybdoenzyme molybdenum cofactor + AMP + H2O (R09735, EC 2.10.1.1). Catalysed by molybdopterin molybdotransferase: I5776_09880.

Adenine ribonucleotide biosynthesis, IMP => ADP,ATP (module M00049, complete in this genome)
Step 1: IMP <=> N6-(1,2-Dicarboxyethyl)-AMP. GTP + IMP + L-Aspartate <=> GDP + Orthophosphate + N6-(1,2-Dicarboxyethyl)-AMP (R01135, EC 6.3.4.4). Catalysed by adenylosuccinate synthase: I5776_21200.
Step 2: N6-(1,2-Dicarboxyethyl)-AMP <=> AMP. N6-(1,2-Dicarboxyethyl)-AMP <=> Fumarate + AMP (R01083, EC 4.3.2.2). Catalysed by adenylosuccinate lyase: purB.
Step 3: AMP <=> ADP. ATP + AMP <=> 2 ADP (R00127, EC 2.7.4.3). Catalysed by adenylate kinase: I5776_00780.
Step 4: ADP <=> ATP. ATP + NDP <=> ADP + Nucleoside triphosphate (R00331, EC 2.7.4.6). Catalysed by nucleoside-diphosphate kinase: ndk.

Polyamine biosynthesis, arginine => agmatine => putrescine => spermidine (module M00133, complete in this genome)
Step 1: L-Arginine <=> Agmatine. L-Arginine <=> Agmatine + CO2 (R00566, EC 4.1.1.19). Catalysed by arginine decarboxylase: I5776_13480.
Step 2: Agmatine <=> Putrescine. Agmatine + H2O <=> Putrescine + Urea (R01157, EC 3.5.3.11). Catalysed by agmatinase: speB (I5776_20155).
Step 3: New starting compound: S-Adenosyl-L-methionine <=> S-Adenosylmethioninamine. S-Adenosyl-L-methionine + H+ <=> S-Adenosylmethioninamine + CO2 (R00178, EC 4.1.1.50). Catalysed by S-adenosylmethionine decarboxylase: speD (I5776_05825), I5776_07000.
Step 4: S-Adenosylmethioninamine + Putrescine <=> Spermidine. S-Adenosylmethioninamine + Putrescine <=> 5'-Methylthioadenosine + Spermidine (R01920, EC 2.5.1.16). Catalysed by spermidine synthase: speE (I5776_20160).

C1-unit interconversion, prokaryotes (module M00140, complete in this genome)
Step 1: Tetrahydrofolate <=> 5,10-Methylenetetrahydrofolate. 5,10-Methylenetetrahydrofolate + Glycine + H2O <=> Tetrahydrofolate + L-Serine (R00945, EC 2.1.2.1). Catalysed by glycine hydroxymethyltransferase: I5776_19985.
Step 2: 5,10-Methylenetetrahydrofolate <=> 5,10-Methenyltetrahydrofolate. 5,10-Methylenetetrahydrofolate + NADP+ <=> 5,10-Methenyltetrahydrofolate + NADPH (R01220, EC 1.5.1.5). Catalysed by methylenetetrahydrofolate dehydrogenase (NADP+) / methenyltetrahydrofolate cyclohydrolase: I5776_04570.
Step 3: 5,10-Methenyltetrahydrofolate <=> 10-Formyltetrahydrofolate. 5,10-Methenyltetrahydrofolate + H2O <=> 10-Formyltetrahydrofolate + H+ (R01655, EC 3.5.4.9). Catalysed by methylenetetrahydrofolate dehydrogenase (NADP+) / methenyltetrahydrofolate cyclohydrolase: I5776_04570.
Step 4: 10-Formyltetrahydrofolate <=> Tetrahydrofolate. Tetrahydrofolate + Formate + ATP <=> ADP + Orthophosphate + 10-Formyltetrahydrofolate (R00943, EC 6.3.4.3). Catalysed by formate--tetrahydrofolate ligase: I5776_09475.

Histidine degradation, histidine => N-formiminoglutamate => glutamate (module M00045, complete in this genome)
Step 1: L-Histidine <=> Urocanate. L-Histidine <=> Urocanate + Ammonia (R01168, EC 4.3.1.3). Catalysed by histidine ammonia-lyase: hutH (I5776_17515).
Step 2: Urocanate <=> 4-Imidazolone-5-propanoate. 4-Imidazolone-5-propanoate <=> Urocanate + H2O (R02914, EC 4.2.1.49). Catalysed by urocanate hydratase: hutU (I5776_10495).
Step 3: 4-Imidazolone-5-propanoate <=> N-Formimino-L-glutamate. 4-Imidazolone-5-propanoate + H2O <=> N-Formimino-L-glutamate (R02288, EC 3.5.2.7). Catalysed by imidazolonepropionase: I5776_10490.
Step 4: N-Formimino-L-glutamate <=> N-Formyl-L-glutamate. Reaction R02286.
Step 5: N-Formyl-L-glutamate <=> L-Glutamate. Reaction R00525.
- Alternative to steps 4-5: N-Formimino-L-glutamate <=> L-Glutamate. N-Formimino-L-glutamate + H2O <=> L-Glutamate + Formamide (R02285, EC 3.5.3.8). Catalysed by formiminoglutamase: I5776_10485.

Glycine cleavage system (module M00621, complete in this genome)
Step 1: Glycine + Lipoylprotein <=> [Protein]-S8-aminomethyldihydrolipoyllysine + CO2 (R03425, EC 1.4.4.2). Catalysed by glycine cleavage system P protein (glycine dehydrogenase) subunit 1: gcvPA (I5776_08290); glycine cleavage system P protein (glycine dehydrogenase) subunit 2: gcvPB (I5776_08295).
Step 2: [Protein]-S8-aminomethyldihydrolipoyllysine + Tetrahydrofolate <=> Dihydrolipoylprotein + 5,10-Methylenetetrahydrofolate + Ammonia (R04125, EC 2.1.2.10). Catalysed by glycine cleavage system T protein (aminomethyltransferase): gcvT (I5776_08285).
Step 3: Dihydrolipoylprotein <=> Lipoylprotein. Dihydrolipoylprotein + NAD+ <=> Lipoylprotein + NADH + H+ (R03815, EC 1.8.1.4). Catalysed by dihydrolipoyl dehydrogenase: lpdA.
Step 4: From the substrate of step 2: Glycine + Tetrahydrofolate <=> Ammonia + 5,10-Methylenetetrahydrofolate. Glycine + Tetrahydrofolate + NAD+ <=> 5,10-Methylenetetrahydrofolate + Ammonia + CO2 + NADH + H+ (R01221, EC 1.4.1.27). Catalysed by glycine cleavage system P protein (glycine dehydrogenase) subunit 1: gcvPA; glycine cleavage system P protein (glycine dehydrogenase) subunit 2: gcvPB; dihydrolipoyl dehydrogenase: lpdA; glycine cleavage system T protein (aminomethyltransferase): gcvT; glycine cleavage system H protein: gcvH (I5776_06010).

Leucine biosynthesis, 2-oxoisovalerate => 2-oxoisocaproate (module M00432, complete in this genome)
Step 1: 3-Methyl-2-oxobutanoic acid + Acetyl-CoA <=> alpha-Isopropylmalate. alpha-Isopropylmalate + CoA <=> Acetyl-CoA + 3-Methyl-2-oxobutanoic acid + H2O (R01213, EC 2.3.3.13). Catalysed by 2-isopropylmalate synthase: I5776_16265.
Step 2: alpha-Isopropylmalate => (2R,3S)-3-Isopropylmalate. alpha-Isopropylmalate <=> 2-Isopropylmaleate + H2O (R03968, EC 4.2.1.33). Catalysed by 3-isopropylmalate/(R)-2-methylmalate dehydratase large subunit: leuC (I5776_16255); 3-isopropylmalate/(R)-2-methylmalate dehydratase small subunit: leuD (I5776_16250). Then: (2R,3S)-3-Isopropylmalate <=> 2-Isopropylmaleate + H2O (R04001, EC 4.2.1.33). Catalysed by 3-isopropylmalate/(R)-2-methylmalate dehydratase large subunit: leuC; 3-isopropylmalate/(R)-2-methylmalate dehydratase small subunit: leuD.
Step 3: (2R,3S)-3-Isopropylmalate <=> 4-Methyl-2-oxopentanoate. (2R,3S)-3-Isopropylmalate + NAD+ <=> (2S)-2-Isopropyl-3-oxosuccinate + NADH + H+ (R04426, EC 1.1.1.85). Catalysed by 3-isopropylmalate dehydrogenase: I5776_05450, leuB (I5776_16260). Then: 4-Methyl-2-oxopentanoate + CO2 <=> (2S)-2-Isopropyl-3-oxosuccinate (R01652). Non-enzymatic.

Proline metabolism (module M00972, complete in this genome)
Step 1: L-Ornithine <=> L-Glutamate 5-semialdehyde. L-Ornithine + 2-Oxoglutarate <=> L-Glutamate 5-semialdehyde + L-Glutamate (R00667, EC 2.6.1.13). Catalysed by ornithine--oxo-acid transaminase: I5776_06245.
Step 2: L-Glutamate 5-semialdehyde <=> (S)-1-Pyrroline-5-carboxylate. L-Glutamate 5-semialdehyde <=> (S)-1-Pyrroline-5-carboxylate + H2O (R03314). Non-enzymatic.
Step 3: (S)-1-Pyrroline-5-carboxylate <=> L-Proline. L-Proline + NAD+ <=> (S)-1-Pyrroline-5-carboxylate + NADH + H+ (R01248, EC 1.5.1.2). Catalysed by pyrroline-5-carboxylate reductase: proC (I5776_08615), proC (I5776_10545). Alternatively: L-Proline + NADP+ <=> (S)-1-Pyrroline-5-carboxylate + NADPH + H+ (R01251, EC 1.5.1.2). Catalysed by pyrroline-5-carboxylate reductase: proC.
Step 4: L-Proline <=> (S)-1-Pyrroline-5-carboxylate. L-Proline + Quinone <=> (S)-1-Pyrroline-5-carboxylate + Hydroquinone (R01253, EC 1.5.5.2). Catalysed by proline dehydrogenase: I5776_18495.

Thiamine salvage pathway, HMP/HET => TMP (module M00899, complete in this genome)
Step 1: 5-(2-Hydroxyethyl)-4-methylthiazole <=> 4-Methyl-5-(2-phosphooxyethyl)thiazole. ATP + 5-(2-Hydroxyethyl)-4-methylthiazole <=> ADP + 4-Methyl-5-(2-phosphooxyethyl)thiazole (R04448, EC 2.7.1.50). Catalysed by hydroxyethylthiazole kinase: thiM (I5776_10605).
Step 2: New starting compound: 4-Amino-5-hydroxymethyl-2-methylpyrimidine <=> 4-Amino-2-methyl-5-(phosphooxymethyl)pyrimidine. ATP + 4-Amino-5-hydroxymethyl-2-methylpyrimidine <=> ADP + 4-Amino-2-methyl-5-(phosphooxymethyl)pyrimidine (R03471, EC 2.7.1.49). Catalysed by hydroxymethylpyrimidine/phosphomethylpyrimidine kinase: thiD (I5776_10610).
Step 3: 4-Amino-2-methyl-5-(phosphooxymethyl)pyrimidine <=> 4-Amino-5-hydroxymethyl-2-methylpyrimidine diphosphate. ATP + 4-Amino-2-methyl-5-(phosphooxymethyl)pyrimidine <=> ADP + 4-Amino-5-hydroxymethyl-2-methylpyrimidine diphosphate (R04509, EC 2.7.4.7). Catalysed by hydroxymethylpyrimidine/phosphomethylpyrimidine kinase: thiD.
Step 4: 4-Amino-5-hydroxymethyl-2-methylpyrimidine diphosphate + 4-Methyl-5-(2-phosphooxyethyl)thiazole <=> Thiamin monophosphate. 4-Amino-5-hydroxymethyl-2-methylpyrimidine diphosphate + 4-Methyl-5-(2-phosphooxyethyl)thiazole <=> Diphosphate + Thiamin monophosphate (R03223, EC 2.5.1.3). Catalysed by thiamine-phosphate pyrophosphorylase: thiE (I5776_10600).

UDP-Glc biosynthesis, Glc => UDP-Glc (module M00549, complete in this genome)
Step 1: alpha-D-Glucose <=> alpha-D-Glucose 6-phosphate. Reaction R01786 (I5776_03845, I5776_08205, I5776_15900), as in step 1 of module M00001.
Step 2: alpha-D-Glucose 6-phosphate <=> D-Glucose 1-phosphate. D-Glucose 1-phosphate <=> alpha-D-Glucose 6-phosphate (R00959, EC 5.4.2.2). Catalysed by phosphoglucomutase: I5776_03560.
Step 3: D-Glucose 1-phosphate <=> UDP-glucose. UTP + D-Glucose 1-phosphate <=> Diphosphate + UDP-glucose (R00289, EC 2.7.7.9). Catalysed by UTP--glucose-1-phosphate uridylyltransferase: galU (I5776_09710).

Phosphatidylethanolamine (PE) biosynthesis, PA => PS => PE (module M00093, complete in this genome)
Step 1: Phosphatidate <=> CDP-diacylglycerol. CTP + Phosphatidate <=> Diphosphate + CDP-diacylglycerol (R01799, EC 2.7.7.41). Catalysed by phosphatidate cytidylyltransferase: I5776_12545.
Step 2: CDP-diacylglycerol <=> Phosphatidylserine. CDP-diacylglycerol + L-Serine <=> CMP + Phosphatidylserine (R01800, EC 2.7.8.8). Catalysed by CDP-diacylglycerol---serine O-phosphatidyltransferase: pssA (I5776_07805).
Step 3: Phosphatidylserine <=> Phosphatidylethanolamine. Phosphatidylserine <=> Phosphatidylethanolamine + CO2 (R02055, EC 4.1.1.65). Catalysed by phosphatidylserine decarboxylase: I5776_07810.

Arginine biosynthesis, ornithine => arginine (module M00844, complete in this genome)
Step 1: Carbamoyl phosphate + L-Ornithine <=> L-Citrulline. Carbamoyl phosphate + L-Ornithine <=> Orthophosphate + L-Citrulline (R01398, EC 2.1.3.3). Catalysed by ornithine carbamoyltransferase: argF (I5776_11980).
Step 2: L-Citrulline + L-Aspartate <=> N-(L-Arginino)succinate. ATP + L-Citrulline + L-Aspartate <=> AMP + Diphosphate + N-(L-Arginino)succinate (R01954, EC 6.3.4.5). Catalysed by argininosuccinate synthase: I5776_11975.
Step 3: N-(L-Arginino)succinate <=> L-Arginine + Fumarate. N-(L-Arginino)succinate <=> Fumarate + L-Arginine (R01086, EC 4.3.2.1). Catalysed by argininosuccinate lyase: argH (I5776_03865), argH (I5776_11970).

Lipoic acid biosynthesis, animals and bacteria, octanoyl-ACP => dihydrolipoyl-H => dihydrolipoyl-E2 (module M00883, complete in this genome)
Step 1: Octanoyl-[acp] <=> [Glycine cleavage system H]-N6-octanoyl-L-lysine. Octanoyl-[acp] + Glycine cleavage system H <=> [Glycine cleavage system H]-N6-octanoyl-L-lysine + Acyl-carrier protein (R12428, EC 2.3.1.181). Catalysed by lipoyl(octanoyl) transferase: I5776_16420.
Step 2: [Glycine cleavage system H]-N6-octanoyl-L-lysine <=> Dihydrolipoylprotein. [Glycine cleavage system H]-N6-octanoyl-L-lysine + [Fe-S] cluster scaffold protein carrying a [4Fe-4S]2+ cluster + 2 S-Adenosyl-L-methionine + 2 Reduced [2Fe-2S] ferredoxin + 8 H+ <=> Dihydrolipoylprotein + [Fe-S] cluster scaffold protein + 2 Hydrogen sulfide + 4 Fe2+ + 2 L-Methionine + 2 5'-Deoxyadenosine + 2 Oxidized [2Fe-2S] ferredoxin (R12424, EC 2.8.1.8). Catalysed by lipoyl synthase: lipA (I5776_16415).
Step 3: Dihydrolipoylprotein <=> Enzyme N6-(dihydrolipoyl)lysine. Dihydrolipoylprotein + Lipoyl-carrier protein E2 <=> Glycine cleavage system H + Enzyme N6-(dihydrolipoyl)lysine (R12432, EC 2.3.1.204). Catalysed by lipoyl-[GcvH]:protein N-lipoyltransferase: I5776_20210.

Cysteine biosynthesis, serine => cysteine (module M00021, complete in this genome)
Step 1: L-Serine <=> O-Acetyl-L-serine. L-Serine + Acetyl-CoA <=> O-Acetyl-L-serine + CoA (R00586, EC 2.3.1.30). Catalysed by serine O-acetyltransferase: cysE (I5776_00565).
Step 2: O-Acetyl-L-serine + Hydrogen sulfide <=> L-Cysteine. O-Acetyl-L-serine + Hydrogen sulfide <=> L-Cysteine + Acetate (R00897, EC 2.5.1.47). Catalysed by cysteine synthase: cysK (I5776_00410).

Phosphate acetyltransferase-acetate kinase pathway, acetyl-CoA => acetate (module M00579, complete in this genome)
Step 1: Acetyl-CoA <=> Acetyl phosphate. Acetyl-CoA + Orthophosphate <=> CoA + Acetyl phosphate (R00230, EC 2.3.1.8). Catalysed by phosphate acetyltransferase: pta (I5776_20215).
Step 2: Acetyl phosphate <=> Acetate. ATP + Acetate <=> ADP + Acetyl phosphate (R00315, EC 2.7.2.1). Catalysed by acetate kinase: I5776_06850.

Heme biosynthesis, plants and bacteria, glutamate => heme (module M00121, partly present)
Step 1: L-Glutamate <=> L-Glutamyl-tRNA(Glu). tRNA(Glu) + L-Glutamate + ATP <=> L-Glutamyl-tRNA(Glu) + Diphosphate + AMP (R05578, EC 6.1.1.24). Catalysed by nondiscriminating glutamyl-tRNA synthetase: I5776_00560.
Step 2: L-Glutamyl-tRNA(Glu) <=> (S)-4-Amino-5-oxopentanoate. Reaction R04109 (I5776_07265), as in step 1 of module M00926.
Step 3: (S)-4-Amino-5-oxopentanoate <=> 5-Aminolevulinate. Reaction R02272 (hemL, I5776_16100), as in step 2 of module M00926.
Step 4: 5-Aminolevulinate <=> Porphobilinogen. Reaction R00036 (hemB), as in step 3 of module M00926.
Step 5: Porphobilinogen <=> Hydroxymethylbilane. Reaction R00084 (hemC), as in step 4 of module M00926.
Step 6: Hydroxymethylbilane <=> Uroporphyrinogen III. Reaction R03165 (I5776_07280), as in step 5 of module M00926.
Step 7: Uroporphyrinogen III <=> Coproporphyrinogen III. Reaction R03197 (hemE), as in step 6 of module M00926.
Step 8: Coproporphyrinogen III <=> Protoporphyrinogen IX. Coproporphyrinogen III + 2 S-Adenosyl-L-methionine <=> Protoporphyrinogen IX + 2 CO2 + 2 L-Methionine + 2 5'-Deoxyadenosine (R06895, EC 1.3.98.3). Catalysed by oxygen-independent coproporphyrinogen III oxidase: I5776_07915.
Step 9: Protoporphyrinogen IX <=> Protoporphyrin. Protoporphyrinogen IX + 3 Oxygen <=> Protoporphyrin + 3 Hydrogen peroxide (R03222, EC 1.3.3.4). Catalysed by protoporphyrinogen/coproporphyrinogen III oxidase: hemY, I5776_16400.
Step 10: Protoporphyrin <=> Heme. Protoporphyrin + Fe2+ <=> Heme + 2 H+ (R00310, EC 4.98.1.1). Catalysed by protoporphyrin/coproporphyrin ferrochelatase: hemH.

Histidine biosynthesis, PRPP => histidine (module M00026, partly present)
Step 1: 5-Phospho-alpha-D-ribose 1-diphosphate <=> 1-(5-Phospho-D-ribosyl)-ATP. 1-(5-Phospho-D-ribosyl)-ATP + Diphosphate <=> ATP + 5-Phospho-alpha-D-ribose 1-diphosphate (R01071, EC 2.4.2.17). Catalysed by ATP phosphoribosyltransferase: I5776_10025; ATP phosphoribosyltransferase regulatory subunit: I5776_10020.
Step 2: 1-(5-Phospho-D-ribosyl)-ATP <=> Phosphoribosyl-AMP. 1-(5-Phospho-D-ribosyl)-ATP + H2O <=> Phosphoribosyl-AMP + Diphosphate (R04035, EC 3.6.1.31). Catalysed by phosphoribosyl-AMP cyclohydrolase / phosphoribosyl-ATP pyrophosphohydrolase: I5776_10055.
Step 3: Phosphoribosyl-AMP <=> 5-(5-Phospho-D-ribosylaminoformimino)-1-(5-phosphoribosyl)-imidazole-4-carboxamide. Phosphoribosyl-AMP + H2O <=> 5-(5-Phospho-D-ribosylaminoformimino)-1-(5-phosphoribosyl)-imidazole-4-carboxamide (R04037, EC 3.5.4.19). Catalysed by phosphoribosyl-AMP cyclohydrolase / phosphoribosyl-ATP pyrophosphohydrolase: I5776_10055.
Step 4: 5-(5-Phospho-D-ribosylaminoformimino)-1-(5-phosphoribosyl)-imidazole-4-carboxamide <=> N-(5'-Phospho-D-1'-ribulosylformimino)-5-amino-1-(5''-phospho-D-ribosyl)-4-imidazolecarboxamide (R04640, EC 5.3.1.16). Catalysed by phosphoribosylformimino-5-aminoimidazole carboxamide ribotide isomerase: hisA (I5776_10045).
Step 5: N-(5'-Phospho-D-1'-ribulosylformimino)-5-amino-1-(5''-phospho-D-ribosyl)-4-imidazolecarboxamide <=> D-erythro-1-(Imidazol-4-yl)glycerol 3-phosphate. N-(5'-Phospho-D-1'-ribulosylformimino)-5-amino-1-(5''-phospho-D-ribosyl)-4-imidazolecarboxamide + L-Glutamine <=> D-erythro-1-(Imidazol-4-yl)glycerol 3-phosphate + 1-(5'-Phosphoribosyl)-5-amino-4-imidazolecarboxamide + L-Glutamate (R04558, EC 4.3.2.10). Catalysed by imidazole glycerol-phosphate synthase subunit HisF: hisF (I5776_10050); imidazole glycerol-phosphate synthase subunit HisH: hisH (I5776_10040).
Step 6: D-erythro-1-(Imidazol-4-yl)glycerol 3-phosphate <=> 3-(Imidazol-4-yl)-2-oxopropyl phosphate. D-erythro-1-(Imidazol-4-yl)glycerol 3-phosphate <=> 3-(Imidazol-4-yl)-2-oxopropyl phosphate + H2O (R03457, EC 4.2.1.19). Catalysed by imidazoleglycerol-phosphate dehydratase: hisB (I5776_10035).
Step 7: 3-(Imidazol-4-yl)-2-oxopropyl phosphate <=> L-Histidinol phosphate. L-Histidinol phosphate + 2-Oxoglutarate <=> 3-(Imidazol-4-yl)-2-oxopropyl phosphate + L-Glutamate (R03243, EC 2.6.1.9). Catalysed by histidinol-phosphate aminotransferase: I5776_09140.
Step 8: L-Histidinol phosphate <=> L-Histidinol. Reaction R03013.
Step 9: L-Histidinol <=> L-Histidinal. L-Histidinol + NAD+ <=> L-Histidinal + NADH + H+ (R03012, EC 1.1.1.23). Catalysed by histidinol dehydrogenase: hisD (I5776_10030).
Step 10: L-Histidinal <=> L-Histidine. L-Histidinal + H2O + NAD+ <=> L-Histidine + NADH + H+ (R01163, EC 1.1.1.23). Catalysed by histidinol dehydrogenase: hisD.

Lysine biosynthesis, succinyl-DAP pathway, aspartate => lysine (module M00016, partly present)
Step 1: L-Aspartate <=> 4-Phospho-L-aspartate. Reaction R00480 (I5776_07160, dapG, I5776_17930), as in step 1 of module M00525.
Step 2: 4-Phospho-L-aspartate <=> L-Aspartate 4-semialdehyde. Reaction R02291 (asd), as in step 2 of module M00525.
Step 3: L-Aspartate 4-semialdehyde <=> (2S,4S)-4-Hydroxy-2,3,4,5-tetrahydrodipicolinate. Reaction R10147 (dapA, hpaI), as in step 3 of module M00525.
Step 4: (2S,4S)-4-Hydroxy-2,3,4,5-tetrahydrodipicolinate <=> 2,3,4,5-Tetrahydrodipicolinate. Reaction R04198 (I5776_09215), as in step 4 of module M00525. Alternatively: Reaction R04199 (I5776_09215), as in step 4 of module M00525.
Step 5: 2,3,4,5-Tetrahydrodipicolinate <=> N-Succinyl-2-L-amino-6-oxoheptanedioate. Reaction R04365.
Step 6: N-Succinyl-2-L-amino-6-oxoheptanedioate <=> N-Succinyl-LL-2,6-diaminoheptanedioate. N-Succinyl-LL-2,6-diaminoheptanedioate + 2-Oxoglutarate <=> N-Succinyl-2-L-amino-6-oxoheptanedioate + L-Glutamate (R04475, EC 2.6.1.17). Catalysed by acetylornithine/N-succinyldiaminopimelate aminotransferase: I5776_11995.
Step 7: N-Succinyl-LL-2,6-diaminoheptanedioate <=> LL-2,6-Diaminoheptanedioate. N-Succinyl-LL-2,6-diaminoheptanedioate + H2O <=> Succinate + LL-2,6-Diaminoheptanedioate (R02734, EC 3.5.1.18). Catalysed by succinyl-diaminopimelate desuccinylase: pepV (I5776_06605).
Step 8: LL-2,6-Diaminoheptanedioate <=> meso-2,6-Diaminoheptanedioate. Reaction R02735 (I5776_09665), as in step 8 of module M00525.
Step 9: meso-2,6-Diaminoheptanedioate <=> L-Lysine. Reaction R00451 (lysA), as in step 9 of module M00525.

C5 isoprenoid biosynthesis, non-mevalonate pathway (module M00096, partly present)
Step 1: D-Glyceraldehyde 3-phosphate + Pyruvate <=> 1-Deoxy-D-xylulose 5-phosphate. Pyruvate + D-Glyceraldehyde 3-phosphate <=> 1-Deoxy-D-xylulose 5-phosphate + CO2 (R05636, EC 2.2.1.7). Catalysed by 1-deoxy-D-xylulose-5-phosphate synthase: I5776_08440.
Step 2: 1-Deoxy-D-xylulose 5-phosphate <=> 2-C-Methyl-D-erythritol 4-phosphate. 2-C-Methyl-D-erythritol 4-phosphate + NADP+ <=> 1-Deoxy-D-xylulose 5-phosphate + NADPH + H+ (R05688, EC 1.1.1.267). Catalysed by 1-deoxy-D-xylulose-5-phosphate reductoisomerase: I5776_12540.
Step 3: 2-C-Methyl-D-erythritol 4-phosphate <=> 4-(Cytidine 5'-diphospho)-2-C-methyl-D-erythritol. 2-C-Methyl-D-erythritol 4-phosphate + CTP <=> 4-(Cytidine 5'-diphospho)-2-C-methyl-D-erythritol + Diphosphate (R05633, EC 2.7.7.60). Catalysed by 2-C-methyl-D-erythritol 4-phosphate cytidylyltransferase: I5776_00550.
Step 4: 4-(Cytidine 5'-diphospho)-2-C-methyl-D-erythritol <=> 2-Phospho-4-(cytidine 5'-diphospho)-2-C-methyl-D-erythritol. 4-(Cytidine 5'-diphospho)-2-C-methyl-D-erythritol + ATP <=> 2-Phospho-4-(cytidine 5'-diphospho)-2-C-methyl-D-erythritol + ADP (R05634, EC 2.7.1.148). Catalysed by 4-diphosphocytidyl-2-C-methyl-D-erythritol kinase: I5776_00265.
Step 5: 2-Phospho-4-(cytidine 5'-diphospho)-2-C-methyl-D-erythritol <=> 2-C-Methyl-D-erythritol 2,4-cyclodiphosphate. 2-Phospho-4-(cytidine 5'-diphospho)-2-C-methyl-D-erythritol <=> 2-C-Methyl-D-erythritol 2,4-cyclodiphosphate + CMP (R05637, EC 4.6.1.12). Catalysed by 2-C-methyl-D-erythritol 2,4-cyclodiphosphate synthase: I5776_00555.
Step 6: 2-C-Methyl-D-erythritol 2,4-cyclodiphosphate <=> 1-Hydroxy-2-methyl-2-butenyl 4-diphosphate. 2-C-Methyl-D-erythritol 2,4-cyclodiphosphate + 2 Reduced ferredoxin <=> 1-Hydroxy-2-methyl-2-butenyl 4-diphosphate + H2O + 2 Oxidized ferredoxin (R08689, EC 1.17.7.1). Catalysed by (E)-4-hydroxy-3-methylbut-2-enyl-diphosphate synthase: ispG (I5776_08130). Alternatively: 1-Hydroxy-2-methyl-2-butenyl 4-diphosphate + H2O + Oxidized flavodoxin <=> 2-C-Methyl-D-erythritol 2,4-cyclodiphosphate + Reduced flavodoxin (R10859, EC 1.17.7.3). Catalysed by (E)-4-hydroxy-3-methylbut-2-enyl-diphosphate synthase: ispG.
Step 7: 1-Hydroxy-2-methyl-2-butenyl 4-diphosphate <=> Isopentenyl diphosphate. 1-Hydroxy-2-methyl-2-butenyl 4-diphosphate + 2 Reduced ferredoxin + 2 H+ <=> Isopentenyl diphosphate + 2 Oxidized ferredoxin + H2O (R05884, EC 1.17.7.4). Catalysed by 4-hydroxy-3-methylbut-2-en-1-yl diphosphate reductase: I5776_08090.
Step 8: Isopentenyl diphosphate <=> Dimethylallyl diphosphate. Reaction R01123.

Pimeloyl-ACP biosynthesis, BioC-BioH pathway, malonyl-ACP => pimeloyl-ACP (module M00572, partly present)
Step 1: Malonyl-[acyl-carrier protein] <=> Malonyl-[acp] methyl ester. Reaction R09543.
Step 2: Malonyl-[acp] methyl ester <=> 3-Ketoglutaryl-[acp] methyl ester. Malonyl-[acp] methyl ester + Malonyl-[acyl-carrier protein] <=> 3-Ketoglutaryl-[acp] methyl ester + CO2 + Acyl-carrier protein (R10115, EC 2.3.1.179). Catalysed by 3-oxoacyl-[acyl-carrier-protein] synthase II: fabF, I5776_12020.
Step 3: 3-Ketoglutaryl-[acp] methyl ester <=> 3-Hydroxyglutaryl-[acp] methyl ester. 3-Ketoglutaryl-[acp] methyl ester + NADPH + H+ <=> 3-Hydroxyglutaryl-[acp] methyl ester + NADP+ (R10116, EC 1.1.1.100). Catalysed by 3-oxoacyl-[acyl-carrier protein] reductase: I5776_04085, I5776_04820, I5776_10515, I5776_12365, fabG, I5776_13675, I5776_15020, I5776_16320.
Step 4: 3-Hydroxyglutaryl-[acp] methyl ester <=> Enoylglutaryl-[acp] methyl ester. 3-Hydroxyglutaryl-[acp] methyl ester <=> Enoylglutaryl-[acp] methyl ester + H2O (R10117, EC 4.2.1.59). Catalysed by 3-hydroxyacyl-[acyl-carrier-protein] dehydratase: fabZ.
Step 5: Enoylglutaryl-[acp] methyl ester <=> Glutaryl-[acp] methyl ester. Enoylglutaryl-[acp] methyl ester + NADPH + H+ <=> Glutaryl-[acp] methyl ester + NADP+ (R10118, EC 1.3.1.10). Catalysed by enoyl-[acyl-carrier protein] reductase I: fabI.
Step 6: Glutaryl-[acp] methyl ester <=> 3-Ketopimeloyl-[acp] methyl ester. Glutaryl-[acp] methyl ester + Malonyl-[acyl-carrier protein] <=> 3-Ketopimeloyl-[acp] methyl ester + CO2 + Acyl-carrier protein (R10119, EC 2.3.1.179). Catalysed by 3-oxoacyl-[acyl-carrier-protein] synthase II: fabF, I5776_12020.
Step 7: 3-Ketopimeloyl-[acp] methyl ester <=> 3-Hydroxypimeloyl-[acp] methyl ester. 3-Ketopimeloyl-[acp] methyl ester + NADPH + H+ <=> 3-Hydroxypimeloyl-[acp] methyl ester + NADP+ (R10120, EC 1.1.1.100). Catalysed by 3-oxoacyl-[acyl-carrier protein] reductase: I5776_04085, I5776_04820, I5776_10515, I5776_12365, fabG, I5776_13675, I5776_15020, I5776_16320.
Step 8: 3-Hydroxypimeloyl-[acp] methyl ester <=> Enoylpimeloyl-[acp] methyl ester. 3-Hydroxypimeloyl-[acp] methyl ester <=> Enoylpimeloyl-[acp] methyl ester + H2O (R10121, EC 4.2.1.59). Catalysed by 3-hydroxyacyl-[acyl-carrier-protein] dehydratase: fabZ.
Step 9: Enoylpimeloyl-[acp] methyl ester <=> Pimeloyl-[acyl-carrier protein] methyl ester. Enoylpimeloyl-[acp] methyl ester + NADPH + H+ <=> Pimeloyl-[acyl-carrier protein] methyl ester + NADP+ (R10122, EC 1.3.1.10). Catalysed by enoyl-[acyl-carrier protein] reductase I: fabI.
Step 10: Pimeloyl-[acyl-carrier protein] methyl ester <=> Pimeloyl-[acyl-carrier protein]. Reaction R09725.

Leucine degradation, leucine => acetoacetate + acetyl-CoA (module M00036, partly present)
Step 1: L-Leucine <=> 4-Methyl-2-oxopentanoate. L-Leucine + 2-Oxoglutarate <=> 4-Methyl-2-oxopentanoate + L-Glutamate (R01090, EC 2.6.1.42). Catalysed by branched-chain amino acid aminotransferase: ilvE, I5776_17255.
